One subsystem of 2026097.4 (emmamglass/bacterialvaginosis_interactions), a genome-scale metabolic model of Bifidobacteriaceae bacterium VN002: 9 reactions and 4 genes.
The model file names no subsystems; reactions are grouped by the subsystem or pathway that their identifiers have in BiGG, VMH, KEGG or MetaCyc, so a group may be only a fragment of its pathway.
Gene identifiers with a prefix, such as rha:RHA1_ro06665, appear to be sequence matches in KEGG and can belong to other species.

1. Aminodeoxychorismate Synthase, EC 2.6.1.85
   L-Glutamine + Chorismate <-> ADC + L-Glutamate  (cytosol)
   Genes: rha:RHA1_ro06665

2. 7,8-dihydrofolate synthetase, EC 6.3.2.12, 6.3.2.17
   Dihydropteroate + ATP + L-Glutamate -> ADP + Phosphate + H+ + Dihydrofolate  (cytosol)
   Genes: gvg:HMPREF0421_21186

3. Aminodeoxychorismate Lyase, EC 4.1.3.38
   ADC -> ABEE + Pyruvate + H+  (cytosol)

4. Dihydroneopterin Aldolase, EC 4.1.2.25
   Dihydroneopterin <-> Glycolaldehyde + 6-hydroxymethyl dihydropterin  (cytosol)
   Genes: gvg:HMPREF0421_20443

5. 2-amino-4-hydroxy-6-hydroxymethyldihydropteridine diphosphokinase, EC 2.7.6.3
   6-hydroxymethyl dihydropterin + ATP <-> 2-Amino-4-hydroxy-6-hydroxymethyl-7-8-dihydropteridinediphosphate + AMP + 2 H+  (cytosol)
   Genes: gvg:HMPREF0421_20443

6. Gtp 8,9-Hydrolase, EC 3.5.4.16
   H2O + GTP -> Formamidopyrimidine nucleoside triphosphate + H+  (cytosol)
   Genes: ful:C4N20_06915

7. Formamidopyrimidine Nucleoside Triphosphate Amidohydrolase, EC 3.5.4.16
   H2O + Formamidopyrimidine nucleoside triphosphate <-> 2,5-Diaminopyrimidine nucleoside triphosphate + Formate + H+  (cytosol)
   Genes: ful:C4N20_06915

8. 2,5-Diaminopyrimidine Nucleoside Triphosphate Mutase, EC 3.5.4.16
   2,5-Diaminopyrimidine nucleoside triphosphate <-> 2,5-Diamino-6-(5'-triphosphoryl-3',4'-trihydroxy-2'-oxopentyl)- amino-4-oxopyrimidine  (cytosol)
   Genes: ful:C4N20_06915

9. 2-Amino-4-Hydroxy-6-(Erythro-1,2,3-Trihydroxypropyl) Dihydropteridine Triphosphate Hydrolase, EC 3.5.4.16
   2,5-Diamino-6-(5'-triphosphoryl-3',4'-trihydroxy-2'-oxopentyl)- amino-4-oxopyrimidine -> 7,8-Dihydroneopterin 3'-triphosphate + H2O  (cytosol)
   Genes: ful:C4N20_06915

Subsystem: Folate biosynthesis